Pathway: Biosynthesis of amino acids - Mycolicibacterium smegmatis MC2 155
KEGG pathway msb01230
Organism: Mycolicibacterium smegmatis MC2 155 (Prokaryotes > Bacteria > Actinomycetota > Mycolicibacterium)
The steps and any description are KEGG's general ones. This genome's genes are matched to them by orthology.
Class: Pathway map

Valine/isoleucine biosynthesis, pyruvate => valine / 2-oxobutanoate => isoleucine (module M00019, complete in this genome):
(1) Pyruvate => (S)-2-Acetolactate. (S)-2-Acetolactate + CO2 <=> 2 Pyruvate (R00226, EC 2.2.1.6). Catalysed by acetolactate synthase I/II/III large subunit: LJ00_07435, LJ00_11795, LJ00_21545, LJ00_22070; acetolactate synthase I/III small subunit: LJ00_11800.
(2) (S)-2-Acetolactate <=> 3-Hydroxy-3-methyl-2-oxobutanoic acid (R05071, EC 1.1.1.86). Catalysed by ketol-acid reductoisomerase: LJ00_11805.
(3) 3-Hydroxy-3-methyl-2-oxobutanoic acid => (R)-2,3-Dihydroxy-3-methylbutanoate. (R)-2,3-Dihydroxy-3-methylbutanoate + NADP+ <=> 3-Hydroxy-3-methyl-2-oxobutanoic acid + NADPH + H+ (R04440, EC 1.1.1.86). Catalysed by ketol-acid reductoisomerase: LJ00_11805.
* Alternative to steps 2-3: (S)-2-Acetolactate => (R)-2,3-Dihydroxy-3-methylbutanoate. (R)-2,3-Dihydroxy-3-methylbutanoate + NADP+ <=> (S)-2-Acetolactate + NADPH + H+ (R04439, EC 1.1.1.86). Catalysed by ketol-acid reductoisomerase: LJ00_11805.
(4) (R)-2,3-Dihydroxy-3-methylbutanoate => 3-Methyl-2-oxobutanoic acid. (R)-2,3-Dihydroxy-3-methylbutanoate <=> 3-Methyl-2-oxobutanoic acid + H2O (R04441, EC 4.2.1.9). Catalysed by dihydroxy-acid dehydratase: LJ00_01150, LJ00_02385, LJ00_06425.
(5) 3-Methyl-2-oxobutanoic acid <=> L-Valine. L-Valine + 2-Oxoglutarate <=> 3-Methyl-2-oxobutanoic acid + L-Glutamate (R01214, EC 2.6.1.42). Catalysed by branched-chain amino acid aminotransferase: LJ00_21200.
(6) New starting compound: 2-Oxobutanoate => (S)-2-Aceto-2-hydroxybutanoate. Pyruvate + 2-Oxobutanoate <=> (S)-2-Aceto-2-hydroxybutanoate + CO2 (R08648, EC 2.2.1.6). Catalysed by acetolactate synthase I/II/III large subunit: LJ00_07435, LJ00_11795, LJ00_21545, LJ00_22070; acetolactate synthase I/III small subunit: LJ00_11800.
(7) (S)-2-Aceto-2-hydroxybutanoate <=> (R)-3-Hydroxy-3-methyl-2-oxopentanoate (R05069, EC 1.1.1.86). Catalysed by ketol-acid reductoisomerase: LJ00_11805.
(8) (R)-3-Hydroxy-3-methyl-2-oxopentanoate => (R)-2,3-Dihydroxy-3-methylpentanoate. (R)-2,3-Dihydroxy-3-methylpentanoate + NADP+ <=> (R)-3-Hydroxy-3-methyl-2-oxopentanoate + NADPH + H+ (R05068, EC 1.1.1.86). Catalysed by ketol-acid reductoisomerase: LJ00_11805.
(9) (R)-2,3-Dihydroxy-3-methylpentanoate => (S)-3-Methyl-2-oxopentanoic acid. (R)-2,3-Dihydroxy-3-methylpentanoate <=> (S)-3-Methyl-2-oxopentanoic acid + H2O (R05070, EC 4.2.1.9). Catalysed by dihydroxy-acid dehydratase: LJ00_01150, LJ00_02385, LJ00_06425.
(10) (S)-3-Methyl-2-oxopentanoic acid <=> L-Isoleucine. L-Isoleucine + 2-Oxoglutarate <=> (S)-3-Methyl-2-oxopentanoic acid + L-Glutamate (R02199, EC 2.6.1.42). Catalysed by branched-chain amino acid aminotransferase: LJ00_21200.

Lysine biosynthesis, succinyl-DAP pathway, aspartate => lysine (module M00016, complete in this genome):
(1) L-Aspartate => 4-Phospho-L-aspartate. ATP + L-Aspartate <=> ADP + 4-Phospho-L-aspartate (R00480, EC 2.7.2.4). Catalysed by aspartate kinase: LJ00_30940.
(2) 4-Phospho-L-aspartate => L-Aspartate 4-semialdehyde. L-Aspartate 4-semialdehyde + Orthophosphate + NADP+ <=> 4-Phospho-L-aspartate + NADPH + H+ (R02291, EC 1.2.1.11). Catalysed by aspartate-semialdehyde dehydrogenase: LJ00_30935.
(3) L-Aspartate 4-semialdehyde => (2S,4S)-4-Hydroxy-2,3,4,5-tetrahydrodipicolinate. L-Aspartate 4-semialdehyde + Pyruvate <=> (2S,4S)-4-Hydroxy-2,3,4,5-tetrahydrodipicolinate + H2O (R10147, EC 4.3.3.7). Catalysed by 4-hydroxy-tetrahydrodipicolinate synthase: LJ00_04355, LJ00_05755, LJ00_13355.
(4) (2S,4S)-4-Hydroxy-2,3,4,5-tetrahydrodipicolinate => 2,3,4,5-Tetrahydrodipicolinate. 2,3,4,5-Tetrahydrodipicolinate + NAD+ + H2O <=> (2S,4S)-4-Hydroxy-2,3,4,5-tetrahydrodipicolinate + NADH + H+ (R04198, EC 1.17.1.8). Catalysed by 4-hydroxy-tetrahydrodipicolinate reductase: LJ00_03640, LJ00_13260. Alternatively: 2,3,4,5-Tetrahydrodipicolinate + NADP+ + H2O <=> (2S,4S)-4-Hydroxy-2,3,4,5-tetrahydrodipicolinate + NADPH + H+ (R04199, EC 1.17.1.8). Catalysed by 4-hydroxy-tetrahydrodipicolinate reductase: LJ00_03640, LJ00_13260.
(5) 2,3,4,5-Tetrahydrodipicolinate => N-Succinyl-2-L-amino-6-oxoheptanedioate. Succinyl-CoA + 2,3,4,5-Tetrahydrodipicolinate + H2O <=> CoA + N-Succinyl-2-L-amino-6-oxoheptanedioate (R04365, EC 2.3.1.117). Catalysed by 2,3,4,5-tetrahydropyridine-2,6-dicarboxylate N-succinyltransferase: LJ00_25235.
(6) N-Succinyl-2-L-amino-6-oxoheptanedioate => N-Succinyl-LL-2,6-diaminoheptanedioate. N-Succinyl-LL-2,6-diaminoheptanedioate + 2-Oxoglutarate <=> N-Succinyl-2-L-amino-6-oxoheptanedioate + L-Glutamate (R04475, EC 2.6.1.17). Catalysed by acetylornithine/N-succinyldiaminopimelate aminotransferase: LJ00_18745; N-succinyldiaminopimelate aminotransferase: LJ00_28310.
(7) N-Succinyl-LL-2,6-diaminoheptanedioate => LL-2,6-Diaminoheptanedioate. N-Succinyl-LL-2,6-diaminoheptanedioate + H2O <=> Succinate + LL-2,6-Diaminoheptanedioate (R02734, EC 3.5.1.18). Catalysed by succinyl-diaminopimelate desuccinylase: LJ00_25230.
(8) LL-2,6-Diaminoheptanedioate <=> meso-2,6-Diaminoheptanedioate (R02735, EC 5.1.1.7). Catalysed by diaminopimelate epimerase: LJ00_13600.
(9) meso-2,6-Diaminoheptanedioate => L-Lysine. meso-2,6-Diaminoheptanedioate <=> L-Lysine + CO2 (R00451, EC 4.1.1.20). Catalysed by diaminopimelate decarboxylase: LJ00_24515, LJ00_30640.

Histidine biosynthesis, PRPP => histidine (module M00026, complete in this genome):
(1) 5-Phospho-alpha-D-ribose 1-diphosphate => 1-(5-Phospho-D-ribosyl)-ATP. 1-(5-Phospho-D-ribosyl)-ATP + Diphosphate <=> ATP + 5-Phospho-alpha-D-ribose 1-diphosphate (R01071, EC 2.4.2.17). Catalysed by ATP phosphoribosyltransferase: LJ00_20725.
(2) 1-(5-Phospho-D-ribosyl)-ATP => Phosphoribosyl-AMP. 1-(5-Phospho-D-ribosyl)-ATP + H2O <=> Phosphoribosyl-AMP + Diphosphate (R04035, EC 3.6.1.31). Catalysed by phosphoribosyl-ATP pyrophosphohydrolase: hisE (LJ00_20730).
(3) Phosphoribosyl-AMP => 5-(5-Phospho-D-ribosylaminoformimino)-1-(5-phosphoribosyl)-imidazole-4-carboxamide. Phosphoribosyl-AMP + H2O <=> 5-(5-Phospho-D-ribosylaminoformimino)-1-(5-phosphoribosyl)-imidazole-4-carboxamide (R04037, EC 3.5.4.19). Catalysed by phosphoribosyl-AMP cyclohydrolase: LJ00_15970.
(4) 5-(5-Phospho-D-ribosylaminoformimino)-1-(5-phosphoribosyl)-imidazole-4-carboxamide <=> N-(5'-Phospho-D-1'-ribulosylformimino)-5-amino-1-(5''-phospho-D-ribosyl)-4-imidazolecarboxamide (R04640, EC 5.3.1.16). Catalysed by phosphoribosyl isomerase A: LJ00_15955.
(5) N-(5'-Phospho-D-1'-ribulosylformimino)-5-amino-1-(5''-phospho-D-ribosyl)-4-imidazolecarboxamide => D-erythro-1-(Imidazol-4-yl)glycerol 3-phosphate. N-(5'-Phospho-D-1'-ribulosylformimino)-5-amino-1-(5''-phospho-D-ribosyl)-4-imidazolecarboxamide + L-Glutamine <=> D-erythro-1-(Imidazol-4-yl)glycerol 3-phosphate + 1-(5'-Phosphoribosyl)-5-amino-4-imidazolecarboxamide + L-Glutamate (R04558, EC 4.3.2.10). Catalysed by imidazole glycerol-phosphate synthase subunit HisF: LJ00_15965; imidazole glycerol-phosphate synthase subunit HisH: LJ00_15950.
(6) D-erythro-1-(Imidazol-4-yl)glycerol 3-phosphate => 3-(Imidazol-4-yl)-2-oxopropyl phosphate. D-erythro-1-(Imidazol-4-yl)glycerol 3-phosphate <=> 3-(Imidazol-4-yl)-2-oxopropyl phosphate + H2O (R03457, EC 4.2.1.19). Catalysed by imidazoleglycerol-phosphate dehydratase: LJ00_15945.
(7) 3-(Imidazol-4-yl)-2-oxopropyl phosphate => L-Histidinol phosphate. L-Histidinol phosphate + 2-Oxoglutarate <=> 3-(Imidazol-4-yl)-2-oxopropyl phosphate + L-Glutamate (R03243, EC 2.6.1.9). Catalysed by histidinol-phosphate aminotransferase: LJ00_07450, LJ00_15940, LJ00_31400.
(8) L-Histidinol phosphate => L-Histidinol. L-Histidinol phosphate + H2O <=> L-Histidinol + Orthophosphate (R03013, EC 3.1.3.15). Catalysed by histidinol-phosphatase: LJ00_10380.
(9) L-Histidinol => L-Histidinal. L-Histidinol + NAD+ <=> L-Histidinal + NADH + H+ (R03012, EC 1.1.1.23). Catalysed by histidinol dehydrogenase: LJ00_15935.
(10) L-Histidinal => L-Histidine. L-Histidinal + H2O + NAD+ <=> L-Histidine + NADH + H+ (R01163, EC 1.1.1.23). Catalysed by histidinol dehydrogenase: LJ00_15935.

Shikimate pathway, phosphoenolpyruvate + erythrose-4P => chorismate (module M00022, complete in this genome):
(1) Phosphoenolpyruvate + D-Erythrose 4-phosphate => 2-Dehydro-3-deoxy-D-arabino-heptonate 7-phosphate. Phosphoenolpyruvate + D-Erythrose 4-phosphate + H2O <=> 2-Dehydro-3-deoxy-D-arabino-heptonate 7-phosphate + Orthophosphate (R01826, EC 2.5.1.54). Catalysed by 3-deoxy-7-phosphoheptulonate synthase: LJ00_13910, LJ00_21040.
(2) 2-Dehydro-3-deoxy-D-arabino-heptonate 7-phosphate => 3-Dehydroquinate. 2-Dehydro-3-deoxy-D-arabino-heptonate 7-phosphate <=> 3-Dehydroquinate + Orthophosphate (R03083, EC 4.2.3.4). Catalysed by 3-dehydroquinate synthase: LJ00_15090.
(3) 3-Dehydroquinate => 3-Dehydroshikimate. 3-Dehydroquinate <=> 3-Dehydroshikimate + H2O (R03084, EC 4.2.1.10). Catalysed by 3-dehydroquinate dehydratase II: LJ00_09595, LJ00_12605.
(4) 3-Dehydroshikimate => Shikimate. Shikimate + NADP+ <=> 3-Dehydroshikimate + NADPH + H+ (R02413, EC 1.1.1.25). Catalysed by shikimate dehydrogenase: LJ00_26970.
(5) Shikimate => Shikimate 3-phosphate. ATP + Shikimate <=> ADP + Shikimate 3-phosphate (R02412, EC 2.7.1.71). Catalysed by shikimate kinase: LJ00_15085.
(6) Shikimate 3-phosphate => 5-O-(1-Carboxyvinyl)-3-phosphoshikimate. Phosphoenolpyruvate + Shikimate 3-phosphate <=> Orthophosphate + 5-O-(1-Carboxyvinyl)-3-phosphoshikimate (R03460, EC 2.5.1.19). Catalysed by 3-phosphoshikimate 1-carboxyvinyltransferase: LJ00_09435.
(7) 5-O-(1-Carboxyvinyl)-3-phosphoshikimate => Chorismate. 5-O-(1-Carboxyvinyl)-3-phosphoshikimate <=> Chorismate + Orthophosphate (R01714, EC 4.2.3.5). Catalysed by chorismate synthase: LJ00_15080.

Ornithine biosynthesis, glutamate => ornithine (module M00028, complete in this genome):
(1) L-Glutamate => N-Acetyl-L-glutamate. Acetyl-CoA + L-Glutamate <=> CoA + N-Acetyl-L-glutamate (R00259, EC 2.3.1.1). Catalysed by amino-acid N-acetyltransferase: LJ00_13385; glutamate N-acetyltransferase / amino-acid N-acetyltransferase: LJ00_18755; N-acetylglutamate synthase: LJ00_04135.
(2) N-Acetyl-L-glutamate => N-Acetyl-L-glutamate 5-phosphate. ATP + N-Acetyl-L-glutamate <=> ADP + N-Acetyl-L-glutamate 5-phosphate (R02649, EC 2.7.2.8). Catalysed by acetylglutamate kinase: LJ00_18750.
(3) N-Acetyl-L-glutamate 5-phosphate => N-Acetyl-L-glutamate 5-semialdehyde. N-Acetyl-L-glutamate 5-semialdehyde + Orthophosphate + NADP+ <=> N-Acetyl-L-glutamate 5-phosphate + NADPH + H+ (R03443, EC 1.2.1.38). Catalysed by N-acetyl-gamma-glutamyl-phosphate reductase: LJ00_18760.
(4) N-Acetyl-L-glutamate 5-semialdehyde => N-Acetylornithine. N-Acetylornithine + 2-Oxoglutarate <=> N-Acetyl-L-glutamate 5-semialdehyde + L-Glutamate (R02283, EC 2.6.1.11). Catalysed by acetylornithine/N-succinyldiaminopimelate aminotransferase: LJ00_18745.
(5) N-Acetylornithine => L-Ornithine. N-Acetylornithine + H2O <=> Acetate + L-Ornithine (R00669, EC 3.5.1.16). Catalysed by acetylornithine deacetylase: LJ00_12405, LJ00_16905. Alternatively: N-Acetylornithine + L-Glutamate <=> L-Ornithine + N-Acetyl-L-glutamate (R02282, EC 2.3.1.35). Catalysed by glutamate N-acetyltransferase / amino-acid N-acetyltransferase: LJ00_18755.

Glycolysis, core module involving three-carbon compounds (module M00002, complete in this genome):
(1) Glycerone phosphate <=> D-Glyceraldehyde 3-phosphate. D-Glyceraldehyde 3-phosphate <=> Glycerone phosphate (R01015, EC 5.3.1.1). Catalysed by triosephosphate isomerase (TIM): LJ00_15355.
(2) D-Glyceraldehyde 3-phosphate <=> 3-Phospho-D-glyceroyl phosphate. D-Glyceraldehyde 3-phosphate + Orthophosphate + NAD+ <=> 3-Phospho-D-glyceroyl phosphate + NADH + H+ (R01061, EC 1.2.1.12). Catalysed by glyceraldehyde 3-phosphate dehydrogenase (phosphorylating): LJ00_15345.
(3) 3-Phospho-D-glyceroyl phosphate <=> 3-Phospho-D-glycerate. ATP + 3-Phospho-D-glycerate <=> ADP + 3-Phospho-D-glyceroyl phosphate (R01512, EC 2.7.2.3). Catalysed by phosphoglycerate kinase: pgk (LJ00_15350).
(4) 3-Phospho-D-glycerate <=> 2-Phospho-D-glycerate. 2-Phospho-D-glycerate <=> 3-Phospho-D-glycerate (R01518, EC 5.4.2.11). Catalysed by 2,3-bisphosphoglycerate-dependent phosphoglycerate mutase: gpmA (LJ00_04640), LJ00_31335.
(5) 2-Phospho-D-glycerate <=> Phosphoenolpyruvate. 2-Phospho-D-glycerate <=> Phosphoenolpyruvate + H2O (R00658, EC 4.2.1.11). Catalysed by enolase 1/2/3: LJ00_26760.
(6) Phosphoenolpyruvate => Pyruvate. ATP + Pyruvate <=> ADP + Phosphoenolpyruvate (R00200, EC 2.7.1.40). Catalysed by pyruvate kinase: LJ00_00775, LJ00_16045.

Threonine biosynthesis, aspartate => homoserine => threonine (module M00018, complete in this genome):
(1) L-Aspartate => 4-Phospho-L-aspartate. Reaction R00480 (LJ00_30940), as in step 1 of module M00016.
(2) 4-Phospho-L-aspartate => L-Aspartate 4-semialdehyde. Reaction R02291 (LJ00_30935), as in step 2 of module M00016.
(3) L-Aspartate 4-semialdehyde => L-Homoserine. L-Homoserine + NAD+ <=> L-Aspartate 4-semialdehyde + NADH + H+ (R01773, EC 1.1.1.3). Catalysed by homoserine dehydrogenase: LJ00_24510. Alternatively: L-Homoserine + NADP+ <=> L-Aspartate 4-semialdehyde + NADPH + H+ (R01775, EC 1.1.1.3). Catalysed by homoserine dehydrogenase: LJ00_24510.
(4) L-Homoserine => O-Phospho-L-homoserine. ATP + L-Homoserine <=> ADP + O-Phospho-L-homoserine (R01771, EC 2.7.1.39). Catalysed by homoserine kinase: LJ00_24500.
(5) O-Phospho-L-homoserine => L-Threonine. O-Phospho-L-homoserine + H2O <=> L-Threonine + Orthophosphate (R01466, EC 4.2.3.1). Catalysed by threonine synthase: LJ00_24505.

Pentose phosphate pathway, non-oxidative phase, fructose-6P => ribose-5P (module M00007, complete in this genome):
(1) D-Fructose 6-phosphate + D-Glyceraldehyde 3-phosphate <=> D-Erythrose 4-phosphate + D-Xylulose 5-phosphate (R01067, EC 2.2.1.1). Catalysed by transketolase: LJ00_10780, LJ00_10785, LJ00_15435, LJ00_21960.
(2) D-Erythrose 4-phosphate + D-Fructose 6-phosphate <=> Sedoheptulose 7-phosphate + D-Glyceraldehyde 3-phosphate. Sedoheptulose 7-phosphate + D-Glyceraldehyde 3-phosphate <=> D-Erythrose 4-phosphate + D-Fructose 6-phosphate (R08575, EC 2.2.1.2). Catalysed by transaldolase: LJ00_15430, LJ00_21855.
(3) Sedoheptulose 7-phosphate + D-Glyceraldehyde 3-phosphate <=> D-Ribose 5-phosphate + D-Xylulose 5-phosphate (R01641, EC 2.2.1.1). Catalysed by transketolase: LJ00_10780, LJ00_10785, LJ00_15435, LJ00_21960.
(4) D-Xylulose 5-phosphate <=> D-Ribulose 5-phosphate. D-Ribulose 5-phosphate <=> D-Xylulose 5-phosphate (R01529, EC 5.1.3.1). Catalysed by ribulose-phosphate 3-epimerase: LJ00_15255.
(5) D-Ribulose 5-phosphate <=> D-Ribose 5-phosphate. D-Ribose 5-phosphate <=> D-Ribulose 5-phosphate (R01056, EC 5.3.1.6). Catalysed by ribose 5-phosphate isomerase B: LJ00_16265, LJ00_23160, LJ00_33535.

Serine biosynthesis, glycerate-3P => serine (module M00020, complete in this genome):
(1) 3-Phospho-D-glycerate <=> 3-Phosphonooxypyruvate. 3-Phospho-D-glycerate + NAD+ <=> 3-Phosphonooxypyruvate + NADH + H+ (R01513, EC 1.1.1.95). Catalysed by D-3-phosphoglycerate dehydrogenase / 2-oxoglutarate reductase: LJ00_11825.
(2) 3-Phosphonooxypyruvate <=> O-Phospho-L-serine. O-Phospho-L-serine + 2-Oxoglutarate <=> 3-Phosphonooxypyruvate + L-Glutamate (R04173, EC 2.6.1.52). Catalysed by phosphoserine aminotransferase: LJ00_28105.
(3) O-Phospho-L-serine => L-Serine. O-Phospho-L-serine + H2O <=> L-Serine + Orthophosphate (R00582, EC 3.1.3.3). Catalysed by phosphoserine phosphatase: LJ00_05170, LJ00_11545.

Citrate cycle, first carbon oxidation, oxaloacetate => 2-oxoglutarate (module M00010, complete in this genome):
(1) Oxaloacetate + Acetyl-CoA => Citrate. Citrate + CoA <=> Acetyl-CoA + H2O + Oxaloacetate (R00351, EC 2.3.3.1, 2.3.3.5). Catalysed by citrate synthase: LJ00_20030, LJ00_28045, LJ00_28065; 2-methylcitrate synthase: LJ00_32850.
(2) Citrate => Isocitrate. Citrate <=> cis-Aconitate + H2O (R01325, EC 4.2.1.3). Catalysed by aconitate hydratase A / 2-methylisocitrate dehydratase: LJ00_05535, acnA (LJ00_15630). Then: Isocitrate <=> cis-Aconitate + H2O (R01900, EC 4.2.1.3). Catalysed by aconitate hydratase A / 2-methylisocitrate dehydratase: LJ00_05535, acnA. Alternatively: Citrate <=> Isocitrate (R01324, EC 4.2.1.3). Catalysed by aconitate hydratase A / 2-methylisocitrate dehydratase: LJ00_05535, acnA.
(3) Isocitrate => 2-Oxoglutarate. Isocitrate + NADP+ <=> Oxalosuccinate + NADPH + H+ (R01899, EC 1.1.1.42). Catalysed by isocitrate dehydrogenase: LJ00_08265. Then: Oxalosuccinate <=> 2-Oxoglutarate + CO2 (R00268, EC 1.1.1.42). Catalysed by isocitrate dehydrogenase: LJ00_08265. Alternatively: Isocitrate + NADP+ <=> 2-Oxoglutarate + CO2 + NADPH + H+ (R00267, EC 1.1.1.42). Catalysed by isocitrate dehydrogenase: LJ00_08265.

Proline biosynthesis, glutamate => proline (module M00015, complete in this genome):
(1) L-Glutamate => L-Glutamyl 5-phosphate. ATP + L-Glutamate <=> ADP + L-Glutamyl 5-phosphate (R00239, EC 2.7.2.11). Catalysed by glutamate 5-kinase: LJ00_22860.
(2) L-Glutamyl 5-phosphate => L-Glutamate 5-semialdehyde. L-Glutamate 5-semialdehyde + Orthophosphate + NADP+ <=> L-Glutamyl 5-phosphate + NADPH + H+ (R03313, EC 1.2.1.41). Catalysed by glutamate-5-semialdehyde dehydrogenase: proA (LJ00_22685).
(3) L-Glutamate 5-semialdehyde => (S)-1-Pyrroline-5-carboxylate. L-Glutamate 5-semialdehyde <=> (S)-1-Pyrroline-5-carboxylate + H2O (R03314). Non-enzymatic.
(4) (S)-1-Pyrroline-5-carboxylate => L-Proline. L-Proline + NADP+ <=> (S)-1-Pyrroline-5-carboxylate + NADPH + H+ (R01251, EC 1.5.1.2). Catalysed by pyrroline-5-carboxylate reductase: LJ00_04680.

Arginine biosynthesis, ornithine => arginine (module M00844, complete in this genome):
(1) Carbamoyl phosphate + L-Ornithine => L-Citrulline. Carbamoyl phosphate + L-Ornithine <=> Orthophosphate + L-Citrulline (R01398, EC 2.1.3.3). Catalysed by ornithine carbamoyltransferase: LJ00_18740.
(2) L-Citrulline + L-Aspartate => N-(L-Arginino)succinate. ATP + L-Citrulline + L-Aspartate <=> AMP + Diphosphate + N-(L-Arginino)succinate (R01954, EC 6.3.4.5). Catalysed by argininosuccinate synthase: LJ00_18730.
(3) N-(L-Arginino)succinate => L-Arginine + Fumarate. N-(L-Arginino)succinate <=> Fumarate + L-Arginine (R01086, EC 4.3.2.1). Catalysed by argininosuccinate lyase: LJ00_18725.

Cysteine biosynthesis, homocysteine + serine => cysteine (module M00338, complete in this genome):
(1) L-Serine + L-Homocysteine => L-Cystathionine. L-Serine + L-Homocysteine <=> L-Cystathionine + H2O (R01290, EC 4.2.1.22). Catalysed by cystathionine beta-synthase: LJ00_26060.
(2) L-Cystathionine => L-Cysteine. L-Cystathionine + H2O <=> L-Cysteine + Ammonia + 2-Oxobutanoate (R01001, EC 4.4.1.1). Catalysed by cystathionine gamma-lyase: LJ00_11905.

Methionine biosynthesis, aspartate => homoserine => methionine (module M00017, partly present):
(1) L-Aspartate => 4-Phospho-L-aspartate. Reaction R00480 (LJ00_30940), as in step 1 of module M00016.
(2) 4-Phospho-L-aspartate => L-Aspartate 4-semialdehyde. Reaction R02291 (LJ00_30935), as in step 2 of module M00016.
(3) L-Aspartate 4-semialdehyde => L-Homoserine. Reaction R01773 (LJ00_24510), as in step 3 of module M00018. Alternatively: Reaction R01775 (LJ00_24510), as in step 3 of module M00018.
(4) L-Homoserine => O-Succinyl-L-homoserine. Succinyl-CoA + L-Homoserine <=> CoA + O-Succinyl-L-homoserine (R01777, EC 2.3.1.46). Catalysed by homoserine O-acetyltransferase/O-succinyltransferase: LJ00_08250, LJ00_33460.
(5) O-Succinyl-L-homoserine => L-Cystathionine. O-Succinyl-L-homoserine + L-Cysteine <=> L-Cystathionine + Succinate (R03260, EC 2.5.1.48). Catalysed by cystathionine gamma-synthase: LJ00_26040.
(6) From the product of step 3: L-Homoserine => O-Phospho-L-homoserine. Reaction R01771 (LJ00_24500), as in step 4 of module M00018.
(7) O-Phospho-L-homoserine => L-Cystathionine. Reaction R13363. No gene is listed for this step.
(8) L-Cystathionine => L-Homocysteine. Reaction R01286. No gene is listed for this step.
(9) L-Homocysteine => L-Methionine. 5-Methyltetrahydrofolate + L-Homocysteine <=> Tetrahydrofolate + L-Methionine (R00946, EC 2.1.1.13). Catalysed by 5-methyltetrahydrofolate--homocysteine methyltransferase: LJ00_20750. Alternatively: 5-Methyltetrahydropteroyltri-L-glutamate + L-Homocysteine <=> Tetrahydropteroyltri-L-glutamate + L-Methionine (R04405, EC 2.1.1.14). Catalysed by 5-methyltetrahydropteroyltriglutamate--homocysteine methyltransferase: LJ00_32810.

Tryptophan biosynthesis, chorismate => tryptophan (module M00023, partly present):
(1) Chorismate => Anthranilate. Chorismate + Ammonia <=> Anthranilate + Pyruvate + H2O (R00985, EC 4.1.3.27). Catalysed by anthranilate synthase component I: LJ00_15995. Alternatively: Chorismate + L-Glutamine <=> Anthranilate + Pyruvate + L-Glutamate (R00986, EC 4.1.3.27). Catalysed by anthranilate synthase component I: LJ00_15995.
(2) Anthranilate => N-(5-Phospho-D-ribosyl)anthranilate. N-(5-Phospho-D-ribosyl)anthranilate + Diphosphate <=> Anthranilate + 5-Phospho-alpha-D-ribose 1-diphosphate (R01073, EC 2.4.2.18). Catalysed by anthranilate phosphoribosyltransferase: LJ00_21115.
(3) N-(5-Phospho-D-ribosyl)anthranilate <=> 1-(2-Carboxyphenylamino)-1-deoxy-D-ribulose 5-phosphate (R03509, EC 5.3.1.24). Catalysed by phosphoribosyl isomerase A: LJ00_15955.
(4) 1-(2-Carboxyphenylamino)-1-deoxy-D-ribulose 5-phosphate => Indoleglycerol phosphate. 1-(2-Carboxyphenylamino)-1-deoxy-D-ribulose 5-phosphate <=> Indoleglycerol phosphate + CO2 + H2O (R03508, EC 4.1.1.48). Catalysed by indole-3-glycerol phosphate synthase: LJ00_16005.
(5) Indoleglycerol phosphate => L-Tryptophan. L-Serine + Indoleglycerol phosphate <=> L-Tryptophan + D-Glyceraldehyde 3-phosphate + H2O (R02722, EC 4.2.1.20). Catalysed by tryptophan synthase alpha chain: LJ00_16015; tryptophan synthase beta chain: LJ00_16010; tryptophan synthase beta chain: LJ00_16445.

Phenylalanine biosynthesis, chorismate => phenylpyruvate => phenylalanine (module M00024, partly present):
(1) Chorismate <=> Prephenate (R01715, EC 5.4.99.5). Catalysed by chorismate mutase: LJ00_10520, LJ00_27365.
(2) Prephenate => Phenylpyruvate. Prephenate <=> Phenylpyruvate + H2O + CO2 (R01373, EC 4.2.1.51, 4.2.1.91). Catalysed by cyclohexadienyl dehydratase: LJ00_17125; prephenate dehydratase: LJ00_31725.
(3) Phenylpyruvate => L-Phenylalanine. L-Phenylalanine + 2-Oxoglutarate <=> Phenylpyruvate + L-Glutamate (R00694, EC 2.6.1.9). Catalysed by histidinol-phosphate aminotransferase: LJ00_07450, LJ00_15940, LJ00_31400.

Tyrosine biosynthesis, chorismate => HPP => tyrosine (module M00025, partly present):
(1) Chorismate => Prephenate. Reaction R01715 (LJ00_10520, LJ00_27365), as in step 1 of module M00024.
(2) Prephenate => 3-(4-Hydroxyphenyl)pyruvate. Prephenate + NAD+ <=> 3-(4-Hydroxyphenyl)pyruvate + CO2 + NADH + H+ (R01728, EC 1.3.1.12). Catalysed by prephenate dehydrogenase: LJ00_31295.
(3) 3-(4-Hydroxyphenyl)pyruvate => L-Tyrosine. L-Tyrosine + 2-Oxoglutarate <=> 3-(4-Hydroxyphenyl)pyruvate + L-Glutamate (R00734, EC 2.6.1.9). Catalysed by histidinol-phosphate aminotransferase: LJ00_07450, LJ00_15940, LJ00_31400.

Isoleucine biosynthesis, pyruvate => 2-oxobutanoate (module M00535, partly present):
(1) Pyruvate => (R)-2-Methylmalate. Reaction R07399. No gene is listed for this step.
(2) (R)-2-Methylmalate => 2-Methylmaleate. (R)-2-Methylmalate <=> 2-Methylmaleate + H2O (R03896, EC 4.2.1.35). Catalysed by 3-isopropylmalate/(R)-2-methylmalate dehydratase large subunit: LJ00_11870, LJ00_12470, LJ00_33865; 3-isopropylmalate/(R)-2-methylmalate dehydratase small subunit: LJ00_11875, LJ00_12465, LJ00_33860.
(3) 2-Methylmaleate => D-erythro-3-Methylmalate. 2-Methylmaleate + H2O <=> D-erythro-3-Methylmalate (R03898, EC 4.2.1.35). Catalysed by 3-isopropylmalate/(R)-2-methylmalate dehydratase large subunit: LJ00_11870, LJ00_12470, LJ00_33865; 3-isopropylmalate/(R)-2-methylmalate dehydratase small subunit: LJ00_11875, LJ00_12465, LJ00_33860.
(4) D-erythro-3-Methylmalate => 2-Oxobutanoate. 2-Oxobutanoate + CO2 + NADH + H+ <=> D-erythro-3-Methylmalate + NAD+ (R00994, EC 1.1.1.85). Catalysed by 3-isopropylmalate dehydrogenase: LJ00_11830, LJ00_16325.

Formaldehyde assimilation, ribulose monophosphate pathway (module M00345, partly present):
(1) D-Ribulose 5-phosphate + Formaldehyde <=> D-arabino-Hex-3-ulose 6-phosphate. Reaction R05338. No gene is listed for this step.
(2) D-arabino-Hex-3-ulose 6-phosphate <=> D-Fructose 6-phosphate. Reaction R05339. No gene is listed for this step.
(3) D-Fructose 6-phosphate <=> D-Fructose 1,6-bisphosphate. ATP + D-Fructose 6-phosphate <=> ADP + D-Fructose 1,6-bisphosphate (R00756, EC 2.7.1.11). Catalysed by ATP-dependent phosphofructokinase / diphosphate-dependent phosphofructokinase: LJ00_11765.
(4) D-Fructose 1,6-bisphosphate <=> D-Glyceraldehyde 3-phosphate. D-Fructose 1,6-bisphosphate <=> Glycerone phosphate + D-Glyceraldehyde 3-phosphate (R01068, EC 4.1.2.13). Catalysed by fructose-bisphosphate aldolase, class I: LJ00_17450; fructose-bisphosphate aldolase, class II: LJ00_03735, LJ00_06855.

Further reactions:
* N-Acetyl-L-citrulline => L-Citrulline. N-Acetyl-L-citrulline + H2O <=> Acetate + L-Citrulline (R09107, EC 3.5.1.16). Catalysed by acetylornithine deacetylase: LJ00_12405, LJ00_16905.
* L-Threonine => 2-Oxobutanoate. L-Threonine <=> 2-Oxobutanoate + Ammonia (R00996, EC 4.3.1.19). Catalysed by threonine dehydratase: LJ00_15825, LJ00_17580.
* L-Methionine => S-Adenosyl-L-methionine. Orthophosphate + Diphosphate + S-Adenosyl-L-methionine <=> ATP + L-Methionine + H2O (R00177, EC 2.5.1.6). Catalysed by S-adenosylmethionine synthetase: LJ00_15200.
* S-Adenosyl-L-homocysteine => S-Ribosyl-L-homocysteine. S-Adenosyl-L-homocysteine + H2O <=> S-Ribosyl-L-homocysteine + Adenine (R00194, EC 3.2.2.9). Catalysed by adenosylhomocysteine nucleosidase: LJ00_08750.
* L-Arogenate => L-Phenylalanine. L-Arogenate <=> L-Phenylalanine + H2O + CO2 (R00691, EC 4.2.1.51, 4.2.1.91). Catalysed by cyclohexadienyl dehydratase: LJ00_17125; prephenate dehydratase: LJ00_31725.
* L-Serine => O-Acetyl-L-serine. L-Serine + Acetyl-CoA <=> O-Acetyl-L-serine + CoA (R00586, EC 2.3.1.30). Catalysed by serine O-acetyltransferase: LJ00_29405.
* D-Ribose 5-phosphate => 5-Phospho-alpha-D-ribose 1-diphosphate. ATP + D-Ribose 5-phosphate <=> AMP + 5-Phospho-alpha-D-ribose 1-diphosphate (R01049, EC 2.7.6.1). Catalysed by ribose-phosphate pyrophosphokinase: LJ00_26820.
* L-Aspartate 4-semialdehyde => L-2,4-Diaminobutanoate. L-Glutamate + L-Aspartate 4-semialdehyde <=> 2-Oxoglutarate + L-2,4-Diaminobutanoate (R06977, EC 2.6.1.76). Catalysed by diaminobutyrate-2-oxoglutarate transaminase: LJ00_19375.
* Pyruvate => Oxaloacetate. ATP + Pyruvate + HCO3- <=> ADP + Orthophosphate + Oxaloacetate (R00344, EC 6.4.1.1). Catalysed by pyruvate carboxylase: LJ00_11995, LJ00_32855.
* 3-Methyl-2-oxobutanoic acid => alpha-Isopropylmalate. alpha-Isopropylmalate + CoA <=> Acetyl-CoA + 3-Methyl-2-oxobutanoic acid + H2O (R01213, EC 2.3.3.13). Catalysed by 2-isopropylmalate synthase: LJ00_31005.
* alpha-Isopropylmalate => (2R,3S)-3-Isopropylmalate. (2R,3S)-3-Isopropylmalate <=> alpha-Isopropylmalate (R10170, EC 4.2.1.33). Catalysed by 3-isopropylmalate/(R)-2-methylmalate dehydratase large subunit: LJ00_11870, LJ00_12470, LJ00_33865; 3-isopropylmalate/(R)-2-methylmalate dehydratase small subunit: LJ00_11875, LJ00_12465, LJ00_33860.
* (2R,3S)-3-Isopropylmalate => 4-Methyl-2-oxopentanoate. (2R,3S)-3-Isopropylmalate + NAD+ <=> 4-Methyl-2-oxopentanoate + CO2 + NADH + H+ (R10052, EC 1.1.1.85). Catalysed by 3-isopropylmalate dehydrogenase: LJ00_11830, LJ00_16325.
* L-Aspartate => L-Asparagine. ATP + L-Aspartate + L-Glutamine + H2O <=> AMP + Diphosphate + L-Asparagine + L-Glutamate (R00578, EC 6.3.5.4). Catalysed by asparagine synthase (glutamine-hydrolysing): LJ00_12910, LJ00_21160.
* L-Glutamate => L-Glutamine. ATP + L-Glutamate + Ammonia <=> ADP + Orthophosphate + L-Glutamine (R00253, EC 6.3.1.2). Catalysed by glutamine synthetase: LJ00_05550, LJ00_12915, LJ00_17725, LJ00_19015, LJ00_21265, LJ00_21285, LJ00_26560, LJ00_30955, LJ00_33080.
* L-Glutamine => L-Glutamate. 2 L-Glutamate + NADP+ <=> L-Glutamine + 2-Oxoglutarate + NADPH + H+ (R00114, EC 1.4.1.13). Catalysed by glutamate synthase (NADPH) large chain: LJ00_16035, LJ00_31930; glutamate synthase (NADPH) small chain: gltD (LJ00_16040), gltD (LJ00_31925).
* L-Threonine <=> Glycine. L-Threonine <=> Glycine + Acetaldehyde (R00751, EC 4.1.2.48). Catalysed by threonine aldolase: LJ00_22040.
* Glycine <=> L-Serine. 5,10-Methylenetetrahydrofolate + Glycine + H2O <=> Tetrahydrofolate + L-Serine (R00945, EC 2.1.2.1). Catalysed by glycine hydroxymethyltransferase: LJ00_25960.
* L-Serine => Pyruvate. L-Serine <=> Pyruvate + Ammonia (R00220, EC 4.3.1.17, 4.3.1.19). Catalysed by L-serine dehydratase: LJ00_17115; threonine dehydratase: LJ00_15825, LJ00_17580.
* 2-Oxoglutarate <=> L-Glutamate. L-Alanine + 2-Oxoglutarate <=> Pyruvate + L-Glutamate (R00258, EC 2.6.1.2). Catalysed by alanine-synthesizing transaminase: LJ00_03415.
* (S)-1-Pyrroline-5-carboxylate => L-Proline. L-Proline + NAD+ <=> (S)-1-Pyrroline-5-carboxylate + NADH + H+ (R01248, EC 1.5.1.2). Catalysed by pyrroline-5-carboxylate reductase: LJ00_04680.
* L-Histidinol => L-Histidine. L-Histidinol + 2 NAD+ + H2O <=> L-Histidine + 2 NADH + 2 H+ (R01158, EC 1.1.1.23). Catalysed by histidinol dehydrogenase: LJ00_15935.
* L-Leucine <=> 4-Methyl-2-oxopentanoate. L-Leucine + 2-Oxoglutarate <=> 4-Methyl-2-oxopentanoate + L-Glutamate (R01090, EC 2.6.1.42). Catalysed by branched-chain amino acid aminotransferase: LJ00_21200.

Modules complete in this genome:
* Valine/isoleucine biosynthesis, pyruvate => valine / 2-oxobutanoate => isoleucine (M00019)
* Serine biosynthesis, glycerate-3P => serine (M00020)
* Cysteine biosynthesis, serine => cysteine (M00021)
* Shikimate pathway, phosphoenolpyruvate + erythrose-4P => chorismate (M00022)
* Histidine biosynthesis, PRPP => histidine (M00026)
* Ornithine biosynthesis, glutamate => ornithine (M00028)
* Ectoine biosynthesis, aspartate => ectoine (M00033)
* Cysteine biosynthesis, homocysteine + serine => cysteine (M00338)
* Citrate cycle, first carbon oxidation, oxaloacetate => 2-oxoglutarate (M00010)
* Glycolysis, core module involving three-carbon compounds (M00002)
* PRPP biosynthesis, ribose-5P => PRPP (M00005)
* Pentose phosphate pathway, non-oxidative phase, fructose-6P => ribose-5P (M00007)
* Proline biosynthesis, glutamate => proline (M00015)
* Lysine biosynthesis, succinyl-DAP pathway, aspartate => lysine (M00016)
* Threonine biosynthesis, aspartate => homoserine => threonine (M00018)
* Isoleucine biosynthesis, threonine => 2-oxobutanoate => isoleucine (M00570)
* Leucine biosynthesis, 2-oxoisovalerate => 2-oxoisocaproate (M00432)
* Arginine biosynthesis, ornithine => arginine (M00844)
